Cysteine Metabolism in an organism or community that the file does not name
Subsystem of BbovisT2Bo (maureencarey/paradigm), a genome-scale metabolic model of an organism or community that the file does not name. It holds 11 reactions and 13 genes.
The model file names no subsystems; reactions are grouped by the subsystem or pathway that their identifiers have in BiGG, VMH, KEGG or MetaCyc, so a group may be only a fragment of its pathway.

- Cys Gly + H2O => L-Cysteine + Glycine in the cytoplasm. Alanyl aminopeptidase (cys-gly) (EC 3.4.11.2, 3.4.13.-, 3.4.11.1, 3.4.13.18, 3.4.11.23), encoded by BBOV_II004450-t26_1-p1 or BBOV_IV005930-t26_1-p1.
- 2-Oxoglutarate + L-Cysteine => L-Glutamate + Mercaptopyruvate in the cytoplasm. Cysteine transaminase (EC 2.6.1.3, 2.6.1.1), no gene assigned.
- L-Glutamate + Mercaptopyruvate => 2-Oxoglutarate + L-Cysteine in the cytoplasm. Aspartate aminotransferase, cysteine forming (EC 2.6.1.3, 2.6.1.1), encoded by BBOV_III010960-t26_1-p1.
- L-Cysteate + 2-Oxoglutarate => 3-Sulfopyruvate + L-Glutamate in the cytoplasm. L-Cysteate:2-oxoglutarate aminotransferase (EC 2.6.1.1), no gene assigned.
- L-Glutamate + Mercaptopyruvate => 2-Oxoglutarate + L-Cysteine in the cytoplasm. Aspartate aminotransferase, cysteine forming, mitochondria (EC 2.6.1.3, 2.6.1.1), encoded by BBOV_III010960-t26_1-p1.
- 3-Sulfino-L-alanine + 2-Oxoglutarate => 3-Sulfinopyruvate + L-Glutamate in the cytoplasm. Aspartate aminotransferase, glutamate forming (EC 2.6.1.1), encoded by BBOV_III010960-t26_1-p1.
- 3-Sulfino-L-alanine + 2-Oxoglutarate => 3-Sulfinopyruvate + L-Glutamate in the cytoplasm. Aspartate aminotransferase, glutamate forming, mitochondria (EC 2.6.1.1), encoded by BBOV_III010960-t26_1-p1.
- ATP + GTP + H2O + Sulfate => Adenosine 5'-phosphosulfate + GDP + Phosphate + Diphosphate in the cytoplasm. Sulfate adenyltransferase (EC 2.7.7.4), encoded by BBOV_II000640-t26_1-p1 or BBOV_II003130-t26_1-p1 or BBOV_II007250-t26_1-p1 or BBOV_III001500-t26_1-p1 or BBOV_IV010620-t26_1-p1 or BBOV_IV010630-t26_1-p1.
- Adenosine 5'-phosphosulfate + ATP => ADP + H+ + 3'-Phosphoadenylyl sulfate in the cytoplasm. Adenylyl-sulfate kinase (EC 2.7.1.25), encoded by BBOV_IV010620-t26_1-p1.
- 3'-Phosphoadenylyl sulfate + Reduced thioredoxin => 2 H+ + Adenosine 3',5'-bisphosphate + Sulfite + Oxidized thioredoxin in the cytoplasm. Phosphoadenylyl-sulfate reductase (thioredoxin) (EC 1.8.4.8), encoded by BBOV_I003690-t26_1-p1 or BBOV_II003650-t26_1-p1 or BBOV_IV009100-t26_1-p1.
- 5 H+ + 3 NADPH + Sulfite => 3 H2O + Hydrogen sulfide + 3 NADP+ in the cytoplasm. Sulfite reductase (NADPH2) (EC 1.8.1.2), encoded by BBOV_I002330-t26_1-p1.